One subsystem of Gut microbiome atlas model msp_1070, a genome-scale metabolic model of [Butyricicoccus] pullicaecorum (metagenomic species pangenome msp_1070): 3 reactions.
The model file names no subsystems; reactions are grouped by the subsystem or pathway that their identifiers have in BiGG, VMH, KEGG or MetaCyc, so a group may be only a fragment of its pathway.

1. Acetyl-CoA:orthophosphate acetyltransferase, EC 2.3.1.8
   Phosphate + Acetyl-CoA + H+ <-> CoA + Acetylphosphate  (cytosol)

2. ATP:acetate phosphotransferase, EC 2.7.2.1, 2.7.2.15
   ADP + Acetylphosphate -> ATP + Acetate + H+  (cytosol)

3. rxn01758
   H2O + NAD + 3-Sulfinoalanine -> NADH + H+ + L-Cysteate  (cytosol)

Subsystem: Taurine and hypotaurine metabolism